One subsystem of AGORA2 Ruminococcaceae nov ERR2221397, a genome-scale metabolic model of Ruminococcaceae nov ERR2221397, version 2.01: 4 reactions and 3 genes.

- 2-acetamido-5-oxopentanoate + Nicotinamide adenine dinucleotide phosphate + hydrogenphosphate ⇌ N-acetyl-L-gamma-glutamyl phosphate(3-) + proton + Nicotinamide adenine dinucleotide phosphate - reduced in the cytosol. N-acetyl-g-glutamyl-phosphate reductase (EC 1.2.1.38), encoded by ERR2221397.contigs.RAST.CDS.1953. MetaNetX MNXR571.
- L-Glutamate 5-semialdehyde → 1-Pyrroline-5-carboxylate + Water + proton in the cytosol. L-Glutamate 5-Semialdehyde Dehydratase (Spontaneous), no gene assigned. Rhea 28237; KEGG R03314; MetaNetX MNXR99897.
- Carbamoyl phosphate + Ornithine ⇌ L-citrulline + proton + hydrogenphosphate in the cytosol. ornithine carbamoyltransferase (EC 2.1.3.3), encoded by ERR2221397.contigs.RAST.CDS.2331. MetaNetX MNXR51003.
- S-Adenosylmethioninamine + Putrescine → 5-Methylthioadenosine + proton + Spermidine in the cytosol. Spermidine Synthase (EC 2.5.1.16), encoded by ERR2221397.contigs.RAST.CDS.1810. KEGG R01920; MetaNetX MNXR95860.

Subsystem: Urea cycle